KBase model GCF_000473995.1: Thiamine metabolism
Organism: Clostridium saccharobutylicum DSM 13864
7 reactions and 6 genes.
The model file names no subsystems; reactions are grouped by the subsystem or pathway that their identifiers have in BiGG, VMH, KEGG or MetaCyc, so a group may be only a fragment of its pathway.

1. ATP:4-amino-5-hydroxymethyl-2-methylpyrimidine 5-phosphotransferase, EC 2.7.1.49
   ATP + Toxopyrimidine <=> ADP + H+ + 4-Amino-5-phosphomethyl-2-methylpyrimidine  (cytosol)
   Genes: thiD [CLSA_RS03585]
   KEGG R03471

2. ATP:4-amino-2-methyl-5-phosphomethylpyrimidine phosphotransferase, EC 2.7.4.7
   ATP + H+ + 4-Amino-5-phosphomethyl-2-methylpyrimidine <=> ADP + 4-Amino-2-methyl-5-diphosphomethylpyrimidine  (cytosol)
   Genes: thiD [CLSA_RS03585]
   KEGG R04509

3. 2-methyl-4-amino-5-hydroxymethylpyrimidine-diphosphate:4-methyl-5-(2-phosphoethyl)-thiazole 2-methyl-4-aminopyridine-5-methenyltransferase, EC 2.5.1.3
   4-Methyl-5--2-phosphoethyl-thiazole + 4-Amino-2-methyl-5-diphosphomethylpyrimidine <=> PPi + Thiamine phosphate  (cytosol)
   Genes: thiE [CLSA_RS03600]
   KEGG R03223

4. ATP:thiamin-phosphate phosphotransferase, EC 2.7.4.16
   ATP + H+ + Thiamine phosphate => ADP + TPP  (cytosol)
   KEGG R00617

5. ATP:thiamine diphosphotransferase, EC 2.7.6.2
   ATP + Thiamin <=> AMP + TPP + H+  (cytosol)
   Genes: CLSA_RS06720
   KEGG R00619

6. 1-Deoxy-D-xylulose-5-phosphate pyruvate-lyase (carboxylating), EC 2.2.1.7
   Pyruvate + H+ + Glyceraldehyde3-phosphate => CO2 + 1-deoxy-D-xylulose5-phosphate  (cytosol)
   Genes: dxs [CLSA_RS12940] and CLSA_RS08750
   KEGG R05636

7. ATP:4-methyl-5-(2-hydroxyethyl)-thiazole 2-phosphotransferase, EC 2.7.1.50
   ATP + 4-Methyl-5--2-hydroxyethyl-thiazole <=> ADP + H+ + 4-Methyl-5--2-phosphoethyl-thiazole  (cytosol)
   Genes: thiM [CLSA_RS03595]
   KEGG R04448